Dioxin degradation in Frankia sp. (strain CcI3)
Subsystem of Path2Models BMID000000141196, a genome-scale metabolic model of Frankia sp. (strain CcI3). It holds 7 reactions and 8 genes.
The model assigns no subsystems; reactions are grouped by the KEGG pathway of their KEGG reaction, so a group may be only a fragment of its pathway. Arrows are two-way because the pipeline did not curate directions.

1. biphenyl,NADH2:oxygen oxidoreductase (2,3-hydroxylating), EC 1.14.12.18
   H(+) + NADH(2-) + biphenyl + dioxygen <=> (1S,2R)-3-phenylcyclohexa-3,5-diene-1,2-diol + NAD(+)  (intracellular)
   Genes: Francci3_1662 or Francci3_3074

2. biphenyl,NADH:oxygen oxidoreductase (2,3-hydroxylating), EC 1.14.12.18
   H(+) + biphenyl + dioxygen + NADPH <=> (1S,2R)-3-phenylcyclohexa-3,5-diene-1,2-diol + NADP(+)  (intracellular)
   Genes: Francci3_1662 or Francci3_3074

3. R05262, EC 1.14.12.18
   H(+) + dioxygen + NADPH + 4-chlorobiphenyl <=> NADP(+) + (1S,2R)-3-(4-chlorophenyl)cyclohexa-3,5-diene-1,2-diol  (intracellular)
   Genes: Francci3_1662 or Francci3_3074

4. biphenyl,NADH:oxygen oxidoreductase (2,3-hydroxylating), EC 1.14.12.18
   H(+) + NADH(2-) + dioxygen + 4-chlorobiphenyl <=> (1S,2R)-3-(4-chlorophenyl)cyclohexa-3,5-diene-1,2-diol + NAD(+)  (intracellular)
   Genes: Francci3_1662 or Francci3_3074

5. salicylate,NADH:oxygen oxidoreductase (1-hydroxylating, decarboxylating), EC 1.14.13.1
   2 H(+) + NADH(2-) + salicylate + dioxygen <=> CO(2) + catechol + H2O + NAD(+)  (intracellular)
   Genes: Francci3_2068 or Francci3_4207 or MetaCyc_GI1F_2101_MONOMER or MetaCyc_GI1F_4265_MONOMER

6. 4-Oxalocrotonate carboxy-lyase, EC 4.1.1.77
   H(+) + (3E)-2-oxohex-3-enedioate <=> CO(2) + 2-Hydroxy-2,4-pentadienoate  (intracellular)

7. acetaldehyde:NAD+ oxidoreductase (CoA-acetylating), EC 1.2.1.10
   H(+) + NADH(2-) + acetyl-CoA(4-) <=> CoA + acetaldehyde + NAD(+)  (intracellular)
   Genes: MetaCyc_GI1F_1058_MONOMER or MetaCyc_GI1F_3876_MONOMER